Pathway: 2-Oxocarboxylic acid metabolism - Thamnophis sirtalis (common garter snake)
KEGG pathway tsr01210
Organism: Thamnophis sirtalis (common garter snake) (Eukaryotes > Animals > Reptiles > Squamata)
Derived from the reference map by orthology, which does not show that the pathway is active here.
Only part of this genome's gene assignments is listed here.
Class: Pathway map

## Citrate cycle, first carbon oxidation, oxaloacetate => 2-oxoglutarate (module M00010, complete in this genome)
(1) Oxaloacetate + Acetyl-CoA => Citrate. Citrate + CoA <=> Acetyl-CoA + H2O + Oxaloacetate (R00351, EC 2.3.3.1). Catalysed by citrate synthase: CS (106544437).
(2) Citrate => Isocitrate. Citrate <=> cis-Aconitate + H2O (R01325, EC 4.2.1.3). Catalysed by aconitate hydratase: ACO2 (106537812), ACO1 (106546934). Then: Isocitrate <=> cis-Aconitate + H2O (R01900, EC 4.2.1.3). Catalysed by aconitate hydratase: ACO2, ACO1. Alternatively: Citrate <=> Isocitrate (R01324, EC 4.2.1.3). Catalysed by aconitate hydratase: ACO2, ACO1.
(3) Isocitrate => 2-Oxoglutarate. Isocitrate + NADP+ <=> Oxalosuccinate + NADPH + H+ (R01899, EC 1.1.1.42). Catalysed by isocitrate dehydrogenase: IDH2 (106539096). Then: Oxalosuccinate <=> 2-Oxoglutarate + CO2 (R00268, EC 1.1.1.42). Catalysed by isocitrate dehydrogenase: IDH2. Alternatively: Isocitrate + NADP+ <=> 2-Oxoglutarate + CO2 + NADPH + H+ (R00267, EC 1.1.1.42). Catalysed by isocitrate dehydrogenase: IDH2. Alternatively: Isocitrate + NAD+ <=> 2-Oxoglutarate + CO2 + NADH + H+ (R00709, EC 1.1.1.41). Catalysed by isocitrate dehydrogenase (NAD+): IDH3B (106538920), IDH3G (106539645), IDH3A (106548931).

## Further reactions
- 3-Methyl-2-oxobutanoic acid <=> L-Valine. L-Valine + 2-Oxoglutarate <=> 3-Methyl-2-oxobutanoic acid + L-Glutamate (R01214, EC 2.6.1.42). Catalysed by branched-chain amino acid aminotransferase: BCAT2 (106538706), BCAT1 (106553324).
- (S)-3-Methyl-2-oxopentanoic acid <=> L-Isoleucine. L-Isoleucine + 2-Oxoglutarate <=> (S)-3-Methyl-2-oxopentanoic acid + L-Glutamate (R02199, EC 2.6.1.42). Catalysed by branched-chain amino acid aminotransferase: BCAT2, BCAT1.
- N-Acetylornithine => L-Ornithine. N-Acetylornithine + H2O <=> Acetate + L-Ornithine (R00669, EC 3.5.1.14). Catalysed by aminoacylase: ACY1 (106557154).
- 2-Oxoglutarate <=> L-Glutamate. L-Alanine + 2-Oxoglutarate <=> Pyruvate + L-Glutamate (R00258, EC 2.6.1.2). Catalysed by alanine transaminase: GPT (106554518).
- Links 2-Oxoglutarate + L-Phenylalanine and L-Glutamate + Phenylpyruvate. L-Phenylalanine + 2-Oxoglutarate <=> Phenylpyruvate + L-Glutamate (R00694, EC 2.6.1.1). Catalysed by aspartate aminotransferase, cytoplasmic: GOT1 (106537844); aspartate aminotransferase, mitochondrial: GOT2 (106538663).
- Links 2-Oxoglutarate + L-Tyrosine and L-Glutamate + 3-(4-Hydroxyphenyl)pyruvate. L-Tyrosine + 2-Oxoglutarate <=> 3-(4-Hydroxyphenyl)pyruvate + L-Glutamate (R00734, EC 2.6.1.1). Catalysed by aspartate aminotransferase, cytoplasmic: GOT1; aspartate aminotransferase, mitochondrial: GOT2.
- 2-Oxoglutarate => Succinyl-CoA. 2-Oxoglutarate + CoA + NAD+ <=> Succinyl-CoA + CO2 + NADH + H+ (R08549, EC 1.2.1.105). Catalysed by 2-oxoglutarate dehydrogenase E1 component: 106554888, OGDH (106557321); dihydrolipoyl dehydrogenase: 106553094; 2-oxoglutarate dehydrogenase E2 component (dihydrolipoamide succinyltransferase): DLST (106541637).
- 2-Oxoadipate => Glutaryl-CoA. 2-Oxoadipate + CoA + NAD+ <=> Glutaryl-CoA + CO2 + NADH + H+ (R01933, EC 1.2.1.-). Catalysed by dihydrolipoyl dehydrogenase: 106553094; 2-oxoglutarate dehydrogenase E2 component (dihydrolipoamide succinyltransferase): DLST; 2-oxoadipate dehydrogenase E1 component: DHTKD1 (106550932).
- 2-Oxoadipate <=> L-2-Aminoadipate. L-2-Aminoadipate + 2-Oxoglutarate <=> 2-Oxoadipate + L-Glutamate (R01939, EC 2.6.1.39). Catalysed by kynurenine/2-aminoadipate aminotransferase: AADAT (106549085).
- Pyruvate => Acetyl-CoA. Pyruvate + CoA + NAD+ <=> Acetyl-CoA + CO2 + NADH + H+ (R00209, EC 1.2.1.104). Catalysed by pyruvate dehydrogenase E1 component subunit alpha: PDHA1 (106554165); pyruvate dehydrogenase E1 component subunit beta: PDHB (106550844); dihydrolipoyl dehydrogenase: 106553094; pyruvate dehydrogenase E2 component (dihydrolipoyllysine-residue acetyltransferase): DLAT (106552462).
- 3-Methyl-2-oxobutanoic acid => 2-Methylpropanoyl-CoA. 3-Methyl-2-oxobutanoic acid + CoA + NAD+ <=> 2-Methylpropanoyl-CoA + CO2 + NADH + H+ (R01210, EC 1.2.1.25). Catalysed by 2-oxoisovalerate dehydrogenase E1 component subunit alpha: BCKDHA (106554144); 2-oxoisovalerate dehydrogenase E1 component subunit beta: BCKDHB (106542266); dihydrolipoyl dehydrogenase: 106553094; 2-oxoisovalerate dehydrogenase E2 component (dihydrolipoyl transacylase): DBT (106552338).
- 2-Oxobutanoate <=> (S)-2-Aminobutanoate. (S)-2-Aminobutanoate + 2-Oxoglutarate <=> 2-Oxobutanoate + L-Glutamate (R10991, EC 2.6.1.42). Catalysed by branched-chain amino acid aminotransferase: BCAT2, BCAT1.
- 2-Oxobutanoate <=> (S)-2-Aminobutanoate. L-Alanine + 2-Oxobutanoate <=> Pyruvate + (S)-2-Aminobutanoate (R10992, EC 2.6.1.44). Catalysed by alanine-glyoxylate transaminase / (R)-3-amino-2-methylpropionate-pyruvate transaminase: AGXT2 (106544287), AGXT2 (106555888).
- (S)-3-Methyl-2-oxopentanoic acid => (S)-2-Methylbutanoyl-CoA. (S)-3-Methyl-2-oxopentanoic acid + CoA + NAD+ <=> (S)-2-Methylbutanoyl-CoA + CO2 + NADH + H+ (R03171, EC 1.2.1.25). Catalysed by 2-oxoisovalerate dehydrogenase E1 component subunit alpha: BCKDHA; 2-oxoisovalerate dehydrogenase E1 component subunit beta: BCKDHB; dihydrolipoyl dehydrogenase: 106553094; 2-oxoisovalerate dehydrogenase E2 component (dihydrolipoyl transacylase): DBT.
- Oxaloacetate <=> L-Aspartate. L-Aspartate + 2-Oxoglutarate <=> Oxaloacetate + L-Glutamate (R00355, EC 2.6.1.1). Catalysed by aspartate aminotransferase, cytoplasmic: GOT1; aspartate aminotransferase, mitochondrial: GOT2.
- 4-Methyl-2-oxopentanoate <=> L-Leucine. L-Leucine + 2-Oxoglutarate <=> 4-Methyl-2-oxopentanoate + L-Glutamate (R01090, EC 2.6.1.42). Catalysed by branched-chain amino acid aminotransferase: BCAT2, BCAT1.
- 4-Methyl-2-oxopentanoate => 3-Methylbutanoyl-CoA. 4-Methyl-2-oxopentanoate + CoA + NAD+ <=> 3-Methylbutanoyl-CoA + CO2 + NADH + H+ (R01651, EC 1.2.1.25). Catalysed by 2-oxoisovalerate dehydrogenase E1 component subunit alpha: BCKDHA; 2-oxoisovalerate dehydrogenase E1 component subunit beta: BCKDHB; dihydrolipoyl dehydrogenase: 106553094; 2-oxoisovalerate dehydrogenase E2 component (dihydrolipoyl transacylase): DBT.
- L-Alanine <=> Pyruvate. L-Alanine + Glyoxylate <=> Pyruvate + Glycine (R00369, EC 2.6.1.44). Catalysed by alanine-glyoxylate transaminase / (R)-3-amino-2-methylpropionate-pyruvate transaminase: AGXT2; alanine-glyoxylate transaminase / serine-glyoxylate transaminase / serine-pyruvate transaminase: AGXT (106538392).
- Links 2-Oxo-5-methylthiopentanoic acid and Homomethionine. 2-Oxo-5-methylthiopentanoic acid + L-Amino acid <=> Homomethionine + 2-Oxo acid (R08622, EC 2.6.1.-). Catalysed by branched-chain amino acid aminotransferase: BCAT2, BCAT1.
- Links 2-Oxo-6-methylthiohexanoic acid and Dihomomethionine. 2-Oxo-6-methylthiohexanoic acid + L-Amino acid <=> Dihomomethionine + 2-Oxo acid (R08626, EC 2.6.1.-). Catalysed by branched-chain amino acid aminotransferase: BCAT2, BCAT1.

## Modules complete in this genome
- Citrate cycle, first carbon oxidation, oxaloacetate => 2-oxoglutarate (M00010)
- Pyruvate oxidation, pyruvate => acetyl-CoA (M00307)
